Pathway: Cysteine and methionine metabolism - Chromobacterium phragmitis IIBBL 112-1
KEGG pathway chri00270
Organism: Chromobacterium phragmitis IIBBL 112-1 (Prokaryotes > Bacteria > Betaproteobacteria > Chromobacterium)
Projected from a reference pathway through KEGG orthologs, so not all of it need apply to this organism.
Class: Metabolism > Amino acid metabolism

[Methionine degradation (module M00035, complete in this genome)]
1) L-Methionine => S-Adenosyl-L-methionine. Orthophosphate + Diphosphate + S-Adenosyl-L-methionine <=> ATP + L-Methionine + H2O (R00177, EC 2.5.1.6). Catalysed by S-adenosylmethionine synthetase: DK842_01805, DK842_12335.
2) S-Adenosyl-L-methionine => S-Adenosyl-L-homocysteine. S-Adenosyl-L-methionine + DNA cytosine <=> S-Adenosyl-L-homocysteine + 5-Methylcytosine in DNA (R04858, EC 2.1.1.37). Catalysed by DNA (cytosine-5)-methyltransferase 1: DK842_09250.
3) S-Adenosyl-L-homocysteine => L-Homocysteine. S-Adenosyl-L-homocysteine + H2O <=> Adenosine + L-Homocysteine (R00192, EC 3.13.2.1). Catalysed by adenosylhomocysteinase: DK842_12345.
4) L-Serine + L-Homocysteine => L-Cystathionine. L-Serine + L-Homocysteine <=> L-Cystathionine + H2O (R01290, EC 4.2.1.22). Catalysed by cystathionine beta-synthase: DK842_01885.

[Cysteine biosynthesis, serine => cysteine (module M00021, complete in this genome)]
1) L-Serine <=> O-Acetyl-L-serine. L-Serine + Acetyl-CoA <=> O-Acetyl-L-serine + CoA (R00586, EC 2.3.1.30). Catalysed by serine O-acetyltransferase: cysE (DK842_09125).
2) O-Acetyl-L-serine + Hydrogen sulfide => L-Cysteine. O-Acetyl-L-serine + Hydrogen sulfide <=> L-Cysteine + Acetate (R00897, EC 2.5.1.47). Catalysed by cysteine synthase: cysK (DK842_02885), DK842_03075.

[Methionine biosynthesis, aspartate => homoserine => methionine (module M00017, partly present)]
1) L-Aspartate => 4-Phospho-L-aspartate. ATP + L-Aspartate <=> ADP + 4-Phospho-L-aspartate (R00480, EC 2.7.2.4). Catalysed by aspartate kinase: DK842_12625.
2) 4-Phospho-L-aspartate => L-Aspartate 4-semialdehyde. L-Aspartate 4-semialdehyde + Orthophosphate + NADP+ <=> 4-Phospho-L-aspartate + NADPH + H+ (R02291, EC 1.2.1.11). Catalysed by aspartate-semialdehyde dehydrogenase: DK842_20755, asd (DK842_20760).
3) L-Aspartate 4-semialdehyde <=> L-Homoserine. L-Homoserine + NAD+ <=> L-Aspartate 4-semialdehyde + NADH + H+ (R01773, EC 1.1.1.3). Catalysed by homoserine dehydrogenase: DK842_12515. Alternatively: L-Homoserine + NADP+ <=> L-Aspartate 4-semialdehyde + NADPH + H+ (R01775, EC 1.1.1.3). Catalysed by homoserine dehydrogenase: DK842_12515.
4) L-Homoserine <=> O-Succinyl-L-homoserine. Succinyl-CoA + L-Homoserine <=> CoA + O-Succinyl-L-homoserine (R01777, EC 2.3.1.46). Catalysed by homoserine O-acetyltransferase/O-succinyltransferase: DK842_05380.
5) O-Succinyl-L-homoserine => L-Cystathionine. O-Succinyl-L-homoserine + L-Cysteine <=> L-Cystathionine + Succinate (R03260, EC 2.5.1.48). Catalysed by cystathionine gamma-synthase: DK842_11330.
6) From the product of step 3: L-Homoserine => O-Phospho-L-homoserine. Reaction R01771. No gene is listed for this step.
7) O-Phospho-L-homoserine => L-Cystathionine. Reaction R13363. No gene is listed for this step.
8) L-Cystathionine => L-Homocysteine. Reaction R01286. No gene is listed for this step.
9) L-Homocysteine => L-Methionine. 5-Methyltetrahydrofolate + L-Homocysteine <=> Tetrahydrofolate + L-Methionine (R00946, EC 2.1.1.13). Catalysed by 5-methyltetrahydrofolate--homocysteine methyltransferase: DK842_08340. Alternatively: 5-Methyltetrahydropteroyltri-L-glutamate + L-Homocysteine <=> Tetrahydropteroyltri-L-glutamate + L-Methionine (R04405, EC 2.1.1.14). Catalysed by 5-methyltetrahydropteroyltriglutamate--homocysteine methyltransferase: DK842_03105.

[Further reactions]
- S-Adenosyl-L-methionine => S-Adenosylmethioninamine. S-Adenosyl-L-methionine + H+ <=> S-Adenosylmethioninamine + CO2 (R00178, EC 4.1.1.50). Catalysed by S-adenosylmethionine decarboxylase: speD (DK842_07885).
- S-Adenosylmethioninamine => 5'-Methylthioadenosine. S-Adenosylmethioninamine + Putrescine <=> 5'-Methylthioadenosine + Spermidine (R01920, EC 2.5.1.16). Catalysed by spermidine synthase: DK842_10860, DK842_07865.
- 5'-Methylthioadenosine => S-Methyl-5-thio-D-ribose 1-phosphate. 5'-Methylthioadenosine + Orthophosphate <=> Adenine + S-Methyl-5-thio-D-ribose 1-phosphate (R01402, EC 2.4.2.28). Catalysed by 5'-methylthioadenosine phosphorylase: mtnP (DK842_14575); purine-nucleoside/S-methyl-5'-thioadenosine phosphorylase / adenosine deaminase: pgeF (DK842_18285).
- 4-Methylthio-2-oxobutanoic acid => L-Methionine. 4-Methylthio-2-oxobutanoic acid + L-Glutamate <=> L-Methionine + 2-Oxoglutarate (R07396, EC 2.6.1.57). Catalysed by aromatic-amino-acid transaminase: DK842_19225, DK842_07690.
- L-Cystathionine <=> L-Cysteine. L-Cystathionine + H2O <=> L-Cysteine + Ammonia + 2-Oxobutanoate (R01001, EC 4.4.1.1). Catalysed by cystathionine gamma-lyase: DK842_01880.
- Methanethiol => L-Methionine. O-Acetyl-L-homoserine + Methanethiol <=> L-Methionine + Acetate (R00651, EC 2.5.1.49). Catalysed by O-acetylhomoserine (thiol)-lyase: DK842_16800.
- 5'-Methylthioadenosine => 5'-S-Methyl-5'-thioinosine. 5'-Methylthioadenosine + H2O <=> 5'-S-Methyl-5'-thioinosine + Ammonia (R09660, EC 3.5.4.31). Catalysed by 5-methylthioadenosine/S-adenosylhomocysteine deaminase: DK842_12725.
- 5'-S-Methyl-5'-thioinosine => S-Methyl-5-thio-D-ribose 1-phosphate. 5'-S-Methyl-5'-thioinosine + Orthophosphate <=> Hypoxanthine + S-Methyl-5-thio-D-ribose 1-phosphate (R09668, EC 2.4.2.44). Catalysed by 5'-methylthioinosine phosphorylase: DK842_04515.
- S-Adenosyl-L-methionine => N-Acyl-L-homoserine lactone + 5'-Methylthioadenosine. Acyl-[acyl-carrier protein] + S-Adenosyl-L-methionine <=> Acyl-carrier protein + 5'-Methylthioadenosine + N-Acyl-L-homoserine lactone (R08940, EC 2.3.1.184). Catalysed by acyl homoserine lactone synthase: DK842_11115.
- S-Inosyl-L-homocysteine => S-Adenosyl-L-homocysteine. S-Adenosyl-L-homocysteine + H2O <=> S-Inosyl-L-homocysteine + Ammonia (R00193, EC 3.5.4.28). Catalysed by 5-methylthioadenosine/S-adenosylhomocysteine deaminase: DK842_12725.
- L-Homoserine => O-Acetyl-L-homoserine. Acetyl-CoA + L-Homoserine <=> CoA + O-Acetyl-L-homoserine (R01776, EC 2.3.1.31). Catalysed by homoserine O-acetyltransferase/O-succinyltransferase: DK842_05380.
- O-Acetyl-L-homoserine => L-Homocysteine. O-Acetyl-L-homoserine + Hydrogen sulfide <=> L-Homocysteine + Acetate (R01287, EC 2.5.1.49). Catalysed by O-acetylhomoserine (thiol)-lyase: DK842_16800.
- O-Acetyl-L-homoserine => L-Homocysteine. O-Acetyl-L-homoserine + Thiosulfate + Thioredoxin + H+ <=> L-Homocysteine + Sulfite + Thioredoxin disulfide + Acetate (R02026). Catalysed by cystathionine gamma-synthase: DK842_11330; O-acetylhomoserine (thiol)-lyase: DK842_16800.
- O-Acetyl-L-homoserine => L-Cystathionine. O-Acetyl-L-homoserine + L-Cysteine <=> L-Cystathionine + Acetate (R03217, EC 2.5.1.48). Catalysed by cystathionine gamma-synthase: DK842_11330.
- O-Succinyl-L-homoserine => 2-Oxobutanoate. O-Succinyl-L-homoserine + H2O <=> 2-Oxobutanoate + Succinate + Ammonia (R00999, EC 2.5.1.48). Catalysed by cystathionine gamma-synthase: DK842_11330.
- 2-Oxobutanoate <=> (S)-2-Aminobutanoate. (S)-2-Aminobutanoate + 2-Oxoglutarate <=> 2-Oxobutanoate + L-Glutamate (R10991, EC 2.6.1.42). Catalysed by branched-chain amino acid aminotransferase: DK842_17595.
- (S)-2-Aminobutanoate => gamma-L-Glutamyl-L-2-aminobutyrate. ATP + L-Glutamate + (S)-2-Aminobutanoate <=> ADP + Orthophosphate + gamma-L-Glutamyl-L-2-aminobutyrate (R10993, EC 6.3.2.2). Catalysed by glutamate---cysteine ligase: gshA (DK842_09935).
- gamma-L-Glutamyl-L-2-aminobutyrate => Ophthalmate. ATP + gamma-L-Glutamyl-L-2-aminobutyrate + Glycine <=> ADP + Orthophosphate + Ophthalmate (R10994, EC 6.3.2.3). Catalysed by glutathione synthase: DK842_09940.
- O-Succinyl-L-homoserine => L-Homocysteine. O-Succinyl-L-homoserine + Hydrogen sulfide <=> L-Homocysteine + Succinate (R01288, EC 2.5.1.48, 2.5.1.-). Catalysed by cystathionine gamma-synthase: DK842_11330; O-succinylhomoserine sulfhydrylase: DK842_20555.
- L-Cysteine <=> Pyruvate. L-Cysteine + H2O <=> Hydrogen sulfide + Pyruvate + Ammonia (R00782, EC 4.4.1.1). Catalysed by cystathionine gamma-lyase: DK842_01880.
- L-Cysteine => 3-Sulfino-L-alanine. L-Cysteine + Oxygen <=> 3-Sulfino-L-alanine (R00893, EC 1.13.11.20). Catalysed by cysteine dioxygenase: DK842_00800.
- Mercaptopyruvate => Pyruvate. Mercaptopyruvate + Thioredoxin <=> Hydrogen sulfide + Pyruvate + Thioredoxin disulfide (R03105, EC 2.8.1.2). Catalysed by thiosulfate/3-mercaptopyruvate sulfurtransferase: DK842_10135.
- L-Cystine => Thiocysteine. L-Cystine + H2O <=> Pyruvate + Ammonia + Thiocysteine (R02408, EC 4.4.1.1). Catalysed by cystathionine gamma-lyase: DK842_01880.
- L-Serine => Dehydroalanine. L-Serine <=> Dehydroalanine + H2O (R00590, EC 4.3.1.17). Catalysed by L-serine dehydratase: DK842_21140, DK842_14615; L-serine/L-threonine ammonia-lyase: DK842_17365.
- O-Phospho-L-serine <=> 3-Phosphonooxypyruvate. O-Phospho-L-serine + 2-Oxoglutarate <=> 3-Phosphonooxypyruvate + L-Glutamate (R04173, EC 2.6.1.52). Catalysed by phosphoserine aminotransferase: DK842_18835.
- 3-Phosphonooxypyruvate <=> 3-Phospho-D-glycerate. 3-Phospho-D-glycerate + NAD+ <=> 3-Phosphonooxypyruvate + NADH + H+ (R01513, EC 1.1.1.95). Catalysed by D-3-phosphoglycerate dehydrogenase / 2-oxoglutarate reductase: DK842_10170.
- O-Phospho-L-serine => L-Cysteine. O-Phospho-L-serine + Hydrogen sulfide <=> L-Cysteine + Orthophosphate (R07274, EC 2.5.1.47). Catalysed by cysteine synthase: cysK, DK842_03075.
- O-Acetyl-L-serine => S-Sulfo-L-cysteine. O-Acetyl-L-serine + Thiosulfate <=> S-Sulfo-L-cysteine + Acetate (R03132, EC 2.5.1.144). Catalysed by S-sulfo-L-cysteine synthase (O-acetyl-L-serine-dependent): DK842_22160.
- L-Methionine S-oxide => L-Methionine. L-Methionine + Thioredoxin disulfide + H2O <=> L-Methionine S-oxide + Thioredoxin (R02025, EC 1.8.4.14). Catalysed by L-methionine (R)-S-oxide reductase: DK842_19130, DK842_17100.
- (2R)-3-Sulfolactate <=> 3-Sulfopyruvate. (2R)-3-Sulfolactate + NAD+ <=> 3-Sulfopyruvate + NADH + H+ (R07136, EC 1.1.1.37). Catalysed by malate dehydrogenase: DK842_12865.

[Modules complete in this genome]
- Cysteine biosynthesis, serine => cysteine (M00021)
- Methionine degradation (M00035)
- Cysteine biosynthesis, homocysteine + serine => cysteine (M00338)
